# Biosynthesis of nucleotide sugars - Curtobacterium sp. MR_MD2014
KEGG pathway cum01250
Organism: Curtobacterium sp. MR_MD2014 (Prokaryotes > Bacteria > Actinomycetota > Curtobacterium)
Projected from a reference pathway through KEGG orthologs, so not all of it need apply to this organism.
Class: Pathway map

## UDP-MurNAc biosynthesis, Fru-6P => UDP-MurNAc (module M00995, complete in this genome)
(1) D-Fructose 6-phosphate => D-Glucosamine 6-phosphate. L-Glutamine + D-Fructose 6-phosphate <=> L-Glutamate + D-Glucosamine 6-phosphate (R00768, EC 2.6.1.16). Catalysed by glutamine---fructose-6-phosphate transaminase (isomerizing): NI26_09515, NI26_14825.
(2) D-Glucosamine 6-phosphate => alpha-D-Glucosamine 1-phosphate. alpha-D-Glucosamine 1-phosphate <=> D-Glucosamine 6-phosphate (R02060, EC 5.4.2.10). Catalysed by phosphoglucosamine mutase: NI26_14840.
(3) alpha-D-Glucosamine 1-phosphate => N-Acetyl-alpha-D-glucosamine 1-phosphate. Acetyl-CoA + alpha-D-Glucosamine 1-phosphate <=> CoA + N-Acetyl-alpha-D-glucosamine 1-phosphate (R05332, EC 2.3.1.157). Catalysed by bifunctional UDP-N-acetylglucosamine pyrophosphorylase / glucosamine-1-phosphate N-acetyltransferase: glmU (NI26_03610).
(4) N-Acetyl-alpha-D-glucosamine 1-phosphate => UDP-N-acetyl-alpha-D-glucosamine. UTP + N-Acetyl-alpha-D-glucosamine 1-phosphate <=> Diphosphate + UDP-N-acetyl-alpha-D-glucosamine (R00416, EC 2.7.7.23). Catalysed by bifunctional UDP-N-acetylglucosamine pyrophosphorylase / glucosamine-1-phosphate N-acetyltransferase: glmU.
(5) UDP-N-acetyl-alpha-D-glucosamine => UDP-N-acetyl-3-(1-carboxyvinyl)-D-glucosamine. Phosphoenolpyruvate + UDP-N-acetyl-alpha-D-glucosamine <=> UDP-N-acetyl-3-(1-carboxyvinyl)-D-glucosamine + Orthophosphate (R00660, EC 2.5.1.7). Catalysed by UDP-N-acetylglucosamine 1-carboxyvinyltransferase: NI26_07680, NI26_09835.
(6) UDP-N-acetyl-3-(1-carboxyvinyl)-D-glucosamine => UDP-N-acetylmuramate. UDP-N-acetylmuramate + NAD+ <=> UDP-N-acetyl-3-(1-carboxyvinyl)-D-glucosamine + NADH + H+ (R03191, EC 1.3.1.98). Catalysed by UDP-N-acetylmuramate dehydrogenase: NI26_11025. Alternatively: UDP-N-acetylmuramate + NADP+ <=> UDP-N-acetyl-3-(1-carboxyvinyl)-D-glucosamine + NADPH + H+ (R03192, EC 1.3.1.98). Catalysed by UDP-N-acetylmuramate dehydrogenase: NI26_11025.

## UDP-Glc biosynthesis, Glc => UDP-Glc (module M00549, complete in this genome)
(1) alpha-D-Glucose => alpha-D-Glucose 6-phosphate. ATP + alpha-D-Glucose <=> ADP + alpha-D-Glucose 6-phosphate (R01786, EC 2.7.1.2). Catalysed by glucokinase: NI26_08085; glucokinase: NI26_00240, NI26_06290. Alternatively: Polyphosphate + alpha-D-Glucose <=> Polyphosphate + alpha-D-Glucose 6-phosphate (R02189, EC 2.7.1.63). Catalysed by polyphosphate glucokinase: NI26_07125.
(2) alpha-D-Glucose 6-phosphate => D-Glucose 1-phosphate. D-Glucose 1-phosphate <=> alpha-D-Glucose 6-phosphate (R00959, EC 5.4.2.2). Catalysed by phosphoglucomutase: NI26_03105.
(3) D-Glucose 1-phosphate => UDP-glucose. UTP + D-Glucose 1-phosphate <=> Diphosphate + UDP-glucose (R00289, EC 2.7.7.9). Catalysed by UTP--glucose-1-phosphate uridylyltransferase: NI26_13855.

## dTDP-L-Rha biosynthesis, Glc-1P => dTDP-L-Rha (module M00793, complete in this genome)
(1) D-Glucose 1-phosphate => dTDP-glucose. dTTP + D-Glucose 1-phosphate <=> Diphosphate + dTDP-glucose (R02328, EC 2.7.7.24). Catalysed by glucose-1-phosphate thymidylyltransferase: NI26_10325.
(2) dTDP-glucose => dTDP-4-oxo-6-deoxy-D-glucose. dTDP-glucose <=> dTDP-4-oxo-6-deoxy-D-glucose + H2O (R06513, EC 4.2.1.46). Catalysed by dTDP-glucose 4,6-dehydratase: NI26_10345.
(3) dTDP-4-oxo-6-deoxy-D-glucose <=> dTDP-4-dehydro-beta-L-rhamnose (R06514, EC 5.1.3.13). Catalysed by dTDP-4-dehydrorhamnose 3,5-epimerase: NI26_10330.
(4) dTDP-4-dehydro-beta-L-rhamnose => dTDP-L-rhamnose. dTDP-L-rhamnose + NADP+ <=> dTDP-4-dehydro-beta-L-rhamnose + NADPH + H+ (R02777, EC 1.1.1.133). Catalysed by dTDP-4-dehydrorhamnose reductase: NI26_10350.

## GDP-Man biosynthesis, Fru-6P => GDP-Man (module M01000, complete in this genome)
(1) D-Fructose 6-phosphate <=> D-Mannose 6-phosphate. D-Mannose 6-phosphate <=> D-Fructose 6-phosphate (R00772, EC 5.3.1.8). Catalysed by mannose-6-phosphate isomerase: NI26_10245.
(2) D-Mannose 6-phosphate <=> D-Mannose 1-phosphate (R01818, EC 5.4.2.8). Catalysed by phosphomannomutase: NI26_10470.
(3) D-Mannose 1-phosphate => GDP-mannose. GTP + D-Mannose 1-phosphate <=> Diphosphate + GDP-mannose (R00885, EC 2.7.7.13). Catalysed by mannose-1-phosphate guanylyltransferase: NI26_10550.

## UDP-Gal biosynthesis, Gal => UDP-Gal (module M00554, complete in this genome)
(1) alpha-D-Galactose => alpha-D-Galactose 1-phosphate. ATP + alpha-D-Galactose <=> ADP + alpha-D-Galactose 1-phosphate (R01092, EC 2.7.1.6). Catalysed by galactokinase: NI26_14355.
(2) alpha-D-Galactose 1-phosphate => UDP-alpha-D-galactose. UDP-glucose + alpha-D-Galactose 1-phosphate <=> D-Glucose 1-phosphate + UDP-alpha-D-galactose (R00955, EC 2.7.7.12). Catalysed by UDPglucose--hexose-1-phosphate uridylyltransferase: NI26_14350.

## ADP-LDmanHep biosynthesis, sedoheptulose-7P => ADP-LDmanHep (module M00064, partly present)
(1) Sedoheptulose 7-phosphate <=> D-glycero-beta-D-manno-Heptose 7-phosphate (R05645, EC 5.3.1.28). Catalysed by D-sedoheptulose 7-phosphate isomerase: NI26_07920.
(2) D-glycero-beta-D-manno-Heptose 7-phosphate => D-glycero-beta-D-manno-Heptose 1,7-bisphosphate. ATP + D-glycero-beta-D-manno-Heptose 7-phosphate <=> ADP + D-glycero-beta-D-manno-Heptose 1,7-bisphosphate (R05646, EC 2.7.1.167). Catalysed by D-beta-D-heptose 7-phosphate kinase / D-beta-D-heptose 1-phosphate adenosyltransferase: NI26_07895, NI26_07915.
(3) D-glycero-beta-D-manno-Heptose 1,7-bisphosphate => D-glycero-beta-D-manno-Heptose 1-phosphate. D-glycero-beta-D-manno-Heptose 1,7-bisphosphate + H2O <=> D-glycero-beta-D-manno-Heptose 1-phosphate + Orthophosphate (R05647, EC 3.1.3.82). Catalysed by D-glycero-D-manno-heptose 1,7-bisphosphate phosphatase: NI26_07940.
(4) D-glycero-beta-D-manno-Heptose 1-phosphate => ADP-D-glycero-beta-D-manno-heptose. ATP + D-glycero-beta-D-manno-Heptose 1-phosphate <=> Diphosphate + ADP-D-glycero-beta-D-manno-heptose (R05644, EC 2.7.7.70). Catalysed by D-beta-D-heptose 7-phosphate kinase / D-beta-D-heptose 1-phosphate adenosyltransferase: NI26_07895, NI26_07915.
(5) ADP-D-glycero-beta-D-manno-heptose => ADP-L-glycero-beta-D-manno-heptose. Reaction R05176. No gene is listed for this step.

## GDP-DDmanHep biosynthesis, sedoheptulose-7P => GDP-DDmanHep (module M01028, partly present)
(1) Sedoheptulose 7-phosphate <=> D-glycero-alpha-D-manno-Heptose 7-phosphate (R09769, EC 5.3.1.28). Catalysed by D-sedoheptulose 7-phosphate isomerase: NI26_07920.
(2) D-glycero-alpha-D-manno-Heptose 7-phosphate => D-glycero-alpha-D-manno-Heptose 1,7-bisphosphate. Reaction R09770. No gene is listed for this step.
(3) D-glycero-alpha-D-manno-Heptose 1,7-bisphosphate => D-glycero-alpha-D-manno-Heptose 1-phosphate. D-glycero-alpha-D-manno-Heptose 1,7-bisphosphate + H2O <=> D-glycero-alpha-D-manno-Heptose 1-phosphate + Orthophosphate (R09771, EC 3.1.3.83). Catalysed by D-glycero-D-manno-heptose 1,7-bisphosphate phosphatase: NI26_07940.
(4) D-glycero-alpha-D-manno-Heptose 1-phosphate => GDP-D-glycero-alpha-D-manno-heptose. Reaction R09772. No gene is listed for this step.

## Further reactions
* UDP-N-acetyl-2-amino-2-deoxy-D-glucuronate => UDP-2-acetamido-2-deoxy-alpha-D-ribo-hex-3-uluronate. UDP-N-acetyl-2-amino-2-deoxy-D-glucuronate + NAD+ <=> UDP-2-acetamido-2-deoxy-alpha-D-ribo-hex-3-uluronate + NADH + H+ (R10140, EC 1.1.1.335). Catalysed by UDP-N-acetyl-2-amino-2-deoxyglucuronate dehydrogenase: NI26_03705.
* UDP-glucose => UDP-glucuronate. UDP-glucose + H2O + 2 NAD+ <=> UDP-glucuronate + 2 NADH + 2 H+ (R00286, EC 1.1.1.22). Catalysed by UDPglucose 6-dehydrogenase: NI26_07160, NI26_10410.
* UDP-glucose <=> UDP-alpha-D-galactose (R00291, EC 5.1.3.2). Catalysed by UDP-glucose 4-epimerase: NI26_01435, NI26_02200, NI26_10240.
* D-Glucose 1-phosphate => ADP-glucose. ATP + D-Glucose 1-phosphate <=> Diphosphate + ADP-glucose (R00948, EC 2.7.7.27). Catalysed by glucose-1-phosphate adenylyltransferase: NI26_08405.
* dTDP-6-deoxy-beta-L-talose <=> dTDP-L-rhamnose (R10279, EC 5.1.3.25). Catalysed by dTDP-L-rhamnose 4-epimerase: NI26_02220, NI26_03130.
* alpha-D-Glucose 6-phosphate <=> D-Fructose 6-phosphate (R13199, EC 5.3.1.9). Catalysed by glucose-6-phosphate isomerase: NI26_12950.
* D-Fructose => D-Fructose 6-phosphate. ATP + D-Fructose <=> ADP + D-Fructose 6-phosphate (R00760, EC 2.7.1.4). Catalysed by fructokinase: NI26_01095.

## Modules complete in this genome
* UDP-Glc biosynthesis, Glc => UDP-Glc (M00549)
* UDP-Gal biosynthesis, Gal => UDP-Gal (M00554)
* dTDP-L-Rha biosynthesis, Glc-1P => dTDP-L-Rha (M00793)
* UDP-GlcNAc biosynthesis, prokaryotes, Fru-6P => UDP-GlcNAc (M00909)
* UDP-MurNAc biosynthesis, Fru-6P => UDP-MurNAc (M00995)
* GDP-Man biosynthesis, Fru-6P => GDP-Man (M01000)
